Path2Models BMID000000142429: Biosynthesis of unsaturated fatty acids
Organism: Helicobacter pylori (strain v225d)
5 reactions and 4 genes.
The model assigns no subsystems; reactions are grouped by the KEGG pathway of their KEGG reaction, so a group may be only a fragment of its pathway. Arrows are two-way because the pipeline did not curate directions.

1. R07765 (MNXR1839_i), EC 1.3.1.93
   H(+) + NADH(2-) + (2E)-Octadecenoyl-[acp] <=> Octadecanoyl-[acyl-carrier protein] + NAD(+)  (intracellular)
   Genes: HPV225_0209

2. R07764 (MNXR148_i), EC 4.2.1.134
   H2O + (2E)-Octadecenoyl-[acp] <=> 3-Hydroxyoctadecanoyl-[acp]  (intracellular)
   Genes: HPV225_1414

3. R07763 (MNXR192_i), EC 1.1.1.100
   H(+) + 3-Oxostearoyl-[acp] + NADPH <=> 3-Hydroxyoctadecanoyl-[acp] + NADP(+)  (intracellular)
   Genes: HPV225_0567

4. R07759 (MNXR60504_i), EC 1.1.1.-, 1.1.1.211, 1.1.1.330
   H(+) + 3-oxooctadecanoyl-CoA(4-) + NADPH <=> 3-hydroxyoctadecanoyl-CoA(4-) + NADP(+)  (intracellular)
   Genes: HPV225_0567

5. R07762 (MNXR36453_i), EC 2.3.1.179, 2.3.1.199, 2.3.1.41
   CO(2) + 3-Oxostearoyl-[acp] + holo-[acyl-carrier protein] <=> carboxyacetyl-[acyl-carrier protein] + palmitoyl-[acyl-carrier protein]  (intracellular)
   Genes: HPV225_0564